Urea cycle in Salmonella bongori NCTC 12419
Subsystem of AGORA2 Salmonella bongori NCTC 12419, a genome-scale metabolic model of Salmonella bongori NCTC 12419, version 2.01. It holds 7 reactions and 7 genes.

reaction | equation | compartment | EC | gene rule | PMID
ACGS: N-acetylglutamate synthase | Acetyl-CoA + L-glutamate -> N-acetyl-L-glutamate(2-) + CoA + H+ | cytosol | 2.3.1.1 | argA | -
ACODAr: Acetylornithine deacetylase, reversible | N(2)-acetyl-L-ornithine + H2O <-> Acetate + Ornithine | cytosol | 3.5.1.14, 3.5.1.16 | argE | -
OCBT: ornithine carbamoyltransferase | Carbamoyl phosphate + Ornithine <-> L-citrulline + H+ + phosphate | cytosol | 2.1.3.3 | argF or argF | -
ORNDC: Ornithine Decarboxylase | H+ + Ornithine -> CO2 + Putrescine | cytosol | 4.1.1.17 | SBG_RS13995 or speF | -
SPMS: Spermidine Synthase | S-Adenosylmethioninamine + Putrescine -> 5-Methylthioadenosine + H+ + Spermidine | cytosol | 2.5.1.16 | speE | -
AGPR: N-acetyl-g-glutamyl-phosphate reductase | 2-acetamido-5-oxopentanoate + NADP+ + phosphate <-> N-acetyl-L-gamma-glutamyl phosphate(3-) + H+ + NADPH | cytosol | 1.2.1.38 | argC | -
G5SADs: L-Glutamate 5-Semialdehyde Dehydratase (Spontaneous) | L-Glutamate 5-semialdehyde -> 1-Pyrroline-5-carboxylate + H2O + H+ | cytosol | - | - | -

Genes: argA, argE, argC, argF, SBG_RS13995, speF, speE